# Phenylalanine metabolism - Arthrobacter sp. 'calajunan' LS16
KEGG pathway arl00360
Organism: Arthrobacter sp. 'calajunan' LS16 (Prokaryotes > Bacteria > Actinomycetota > Arthrobacter)
The steps and any description are KEGG's general ones. This genome's genes are matched to them by orthology.
Only part of this genome's gene assignments is listed here.
Class: Metabolism > Amino acid metabolism

## Trans-cinnamate degradation, trans-cinnamate => acetyl-CoA (module M00545, partly present)
1) trans-Cinnamate => cis-3-(3-Carboxyethenyl)-3,5-cyclohexadiene-1,2-diol. trans-Cinnamate + Oxygen + NADH + H+ <=> cis-3-(3-Carboxyethenyl)-3,5-cyclohexadiene-1,2-diol + NAD+ (R06783, EC 1.14.12.19). Catalysed by 3-phenylpropionate/trans-cinnamate dioxygenase ferredoxin reductase component: AFL94_13935, AFL94_14240, AFL94_15820.
2) cis-3-(3-Carboxyethenyl)-3,5-cyclohexadiene-1,2-diol => trans-2,3-Dihydroxycinnamate. Reaction R06785.
3) From the substrate of step 1: trans-Cinnamate => trans-3-Hydroxycinnamate. Reaction R06781.
4) trans-3-Hydroxycinnamate => trans-2,3-Dihydroxycinnamate. trans-3-Hydroxycinnamate + Oxygen + NADH + H+ <=> trans-2,3-Dihydroxycinnamate + H2O + NAD+ (R06787, EC 1.14.13.127). Catalysed by 3-(3-hydroxy-phenyl)propionate hydroxylase: AFL94_17525.
5) trans-2,3-Dihydroxycinnamate => 2-Hydroxy-6-ketononatrienedioate. Reaction R06788.
6) 2-Hydroxy-6-ketononatrienedioate => 2-Hydroxy-2,4-pentadienoate. Reaction R06789.
7) 2-Hydroxy-2,4-pentadienoate => 4-Hydroxy-2-oxopentanoate. 2-Hydroxy-2,4-pentadienoate + H2O <=> 4-Hydroxy-2-oxopentanoate (R02601, EC 4.2.1.80). Catalysed by 2-keto-4-pentenoate hydratase: AFL94_16310.
8) 4-Hydroxy-2-oxopentanoate => Acetaldehyde. Acetaldehyde + Pyruvate <=> 4-Hydroxy-2-oxopentanoate (R00750, EC 4.1.3.39). Catalysed by 4-hydroxy 2-oxovalerate aldolase: AFL94_16320.
9) Acetaldehyde <=> Acetyl-CoA. Acetaldehyde + CoA + NAD+ <=> Acetyl-CoA + NADH + H+ (R00228, EC 1.2.1.10). Catalysed by acetaldehyde dehydrogenase: AFL94_16315.

## Further reactions
* Phenylacetic acid => Phenylacetyl-CoA. ATP + Phenylacetic acid + CoA <=> AMP + Diphosphate + Phenylacetyl-CoA (R02539, EC 6.2.1.30). Catalysed by phenylacetate-CoA ligase: AFL94_12560.
* Phenylacetyl-CoA => 2-(1,2-Epoxy-1,2-dihydrophenyl)acetyl-CoA. Phenylacetyl-CoA + Oxygen + NADPH + H+ <=> 2-(1,2-Epoxy-1,2-dihydrophenyl)acetyl-CoA + H2O + NADP+ (R09838, EC 1.14.13.149). Catalysed by ring-1,2-phenylacetyl-CoA epoxidase subunit PaaA: AFL94_12525; ring-1,2-phenylacetyl-CoA epoxidase subunit PaaC: AFL94_12515.
* 2-Oxepin-2(3H)-ylideneacetyl-CoA => 3-Oxo-5,6-dehydrosuberyl-CoA semialdehyde. 2-Oxepin-2(3H)-ylideneacetyl-CoA + H2O <=> 3-Oxo-5,6-dehydrosuberyl-CoA semialdehyde (R09836, EC 3.3.2.12). Catalysed by oxepin-CoA hydrolase / 3-oxo-5,6-dehydrosuberyl-CoA semialdehyde dehydrogenase: AFL94_12575.
* 3-Oxo-5,6-dehydrosuberyl-CoA semialdehyde => 3-Oxo-5,6-dehydrosuberyl-CoA. 3-Oxo-5,6-dehydrosuberyl-CoA semialdehyde + NADP+ + H2O <=> 3-Oxo-5,6-dehydrosuberyl-CoA + NADPH + H+ (R09820, EC 1.2.1.91). Catalysed by oxepin-CoA hydrolase / 3-oxo-5,6-dehydrosuberyl-CoA semialdehyde dehydrogenase: AFL94_12575.
* (3S)-3-Hydroxyadipyl-CoA => 3-Oxoadipyl-CoA. (3S)-3-Hydroxyadipyl-CoA + NAD+ <=> 3-Oxoadipyl-CoA + NADH + H+ (R06941, EC 1.1.1.157). Catalysed by 3-hydroxybutyryl-CoA dehydrogenase: AFL94_02835, AFL94_09380, AFL94_12620.
* 3-(3-Hydroxyphenyl)propanoic acid => 3-(2,3-Dihydroxyphenyl)propanoate. 3-(3-Hydroxyphenyl)propanoic acid + Oxygen + NADH + H+ <=> 3-(2,3-Dihydroxyphenyl)propanoate + H2O + NAD+ (R06786, EC 1.14.13.127). Catalysed by 3-(3-hydroxy-phenyl)propionate hydroxylase: AFL94_17525.
* Phenylpropanoate => cis-3-(Carboxy-ethyl)-3,5-cyclo-hexadiene-1,2-diol. Phenylpropanoate + Oxygen + NADH + H+ <=> cis-3-(Carboxy-ethyl)-3,5-cyclo-hexadiene-1,2-diol + NAD+ (R06782, EC 1.14.12.19). Catalysed by 3-phenylpropionate/trans-cinnamate dioxygenase ferredoxin reductase component: AFL94_13935, AFL94_14240, AFL94_15820.
* Phenylacetyl-CoA => Phenylacetic acid. Phenylacetyl-CoA + H2O <=> Phenylacetic acid + CoA (R09840, EC 3.1.2.-). Catalysed by acyl-CoA thioesterase: AFL94_14390, AFL94_17575.
* Phenylpyruvate <=> L-Phenylalanine. L-Phenylalanine + 2-Oxoglutarate <=> Phenylpyruvate + L-Glutamate (R00694, EC 2.6.1.1, 2.6.1.9). Catalysed by aspartate aminotransferase: AFL94_12200; histidinol-phosphate aminotransferase: AFL94_05270, AFL94_09450, AFL94_14710.
* D-Phenylalanine => Phenylpyruvate. D-Phenylalanine + H2O + Quinone <=> Phenylpyruvate + Ammonia + Hydroquinone (R01374, EC 1.4.5.1). Catalysed by D-amino-acid dehydrogenase: AFL94_01780.
* 2-Phenylacetamide => Phenylacetic acid. 2-Phenylacetamide + H2O <=> Phenylacetic acid + Ammonia (R02540, EC 3.5.1.4). Catalysed by amidase: AFL94_00300.
* L-Phenylalanine => 2-Phenylacetamide. L-Phenylalanine + Oxygen <=> 2-Phenylacetamide + CO2 (R00698, EC 1.11.1.21). Catalysed by catalase-peroxidase: AFL94_01300.
* Phenethylamine <=> Phenylacetaldehyde. Phenethylamine + Oxygen + H2O <=> Phenylacetaldehyde + Ammonia + Hydrogen peroxide (R02613, EC 1.4.3.21). Catalysed by primary-amine oxidase: AFL94_13410.
